One subsystem of AGORA2 Cronobacter sakazakii SP291, a genome-scale metabolic model of Cronobacter sakazakii SP291, version 2.01: 22 reactions and 20 genes.

- Glyceraldehyde 3-phosphate + H+ + Pyruvate → CO2 + 1-deoxy-D-xylulose 5-phosphate in the cytosol. 1-deoxy-D-xylulose 5-phosphate synthase (EC 4.1.3.37), encoded by 956149.6.2716.peg.
- 1-deoxy-D-xylulose 5-phosphate + H+ + NADPH ⇌ 2-C-methyl-D-erythritol 4-phosphate + NADP+ in the cytosol. 1-deoxy-D-xylulose reductoisomerase, reversible (EC 1.1.1.267), encoded by CSSP291_RS14550 or WP_004386135.1.
- 2-C-methyl-D-erythritol 4-phosphate + CTP + H+ → 4-(cytidine 5-diphospho)-2-C-methyl-D-erythritol + Diphosphate in the cytosol. 2-C-methyl-D-erythritol 4-phosphate cytidylyltransferase (EC 2.7.7.60), encoded by CSSP291_RS02740 or WP_004387923.1.
- 4-(cytidine 5-diphospho)-2-C-methyl-D-erythritol + ATP → 2-phospho-4-(cytidine 5-diphospho)-2-C-methyl-D-erythritol + ADP + H+ in the cytosol. 4-(cytidine 5-diphospho)-2-C-methyl-D-erythritol kinase (EC 2.7.1.148), encoded by CSSP291_RS07265.
- 2-phospho-4-(cytidine 5-diphospho)-2-C-methyl-D-erythritol → 2-C-methyl-D-erythritol 2,4-cyclodiphosphate + CMP in the cytosol. 2-C-methyl-D-erythritol 2,4-cyclodiphosphate synthase (EC 4.6.1.12), encoded by ispF [WP_007851809.1] or CSSP291_RS02745.
- 2-C-methyl-D-erythritol 2,4-cyclodiphosphate + NADH → 1-hydroxy-2-methyl-2-(E)-butenyl 4-diphosphate + H2O + NAD+ in the cytosol. 2C-methyl-D-erythritol 2,4 cyclodiphosphate dehydratase (EC 1.17.7.1), encoded by CSSP291_RS03675.
- 1-hydroxy-2-methyl-2-(E)-butenyl 4-diphosphate + H+ + NADH → Dimethylallyl diphosphate + H2O + NAD+ in the cytosol. 1-hydroxy-2-methyl-2-(E)-butenyl 4-diphosphate reductase (dmpp) (EC 1.17.1.2), encoded by CSSP291_RS15205 or WP_004386254.1.
- Aspulvinone E + 2 Dimethylallyl diphosphate ⇌ Aspulvinone H + 2 Diphosphate in the cytosol. Dimethylallyl-diphosphate:aspulvinone-E dimethylallyltransferase, encoded by CSSP291_RS00400.
- 1-hydroxy-2-methyl-2-(E)-butenyl 4-diphosphate + H+ + NADPH ⇌ Dimethylallyl diphosphate + H2O + NADP+ in the cytosol. 4-hydroxy-3-methylbut-2-enyl diphosphate reductase (NADP), reversible (EC 1.17.1.2), encoded by WP_004386254.1 or CSSP291_RS15205.
- Dimethylallyl diphosphate + Leachianone G ⇌ Diphosphate + Sophoraflavanone G in the cytosol. dimethylallyl-diphosphate:leachianone-G 2-dimethylallyltransferase, encoded by CSSP291_RS00825.
- Dimethylallyl diphosphate + Naringenin ⇌ Flavaprenin + Diphosphate in the cytosol. dimethylallyl-diphosphate:naringenin 8-dimethylallyltransferase, encoded by WP_004385734.1 or CSSP291_RS17715.
- 1-hydroxy-2-methyl-2-(E)-butenyl 4-diphosphate + H+ + NADH → H2O + Isopentenyl diphosphate + NAD+ in the cytosol. 1-hydroxy-2-methyl-2-(E)-butenyl 4-diphosphate reductase (ipdp) (EC 1.17.1.2), encoded by CSSP291_RS15205 or WP_004386254.1.
- 2-trans,6-trans,10-trans-geranylgeranyl diphosphate(3-) + Isopentenyl diphosphate → all-trans-Pentaprenyl diphosphate + Diphosphate in the cytosol. geranylgeranyltranstransferase (EC 2.5.1.81), encoded by CSSP291_RS16515 or WP_071602564.1.
- Isopentenyl diphosphate + all-trans-Pentaprenyl diphosphate → all-trans-Hexaprenyl diphosphate + Diphosphate in the cytosol. trans-pentaprenyltranstransferase (EC 2.5.1.90), encoded by CSSP291_RS16515 or WP_071602564.1.
- all-trans-Hexaprenyl diphosphate + Isopentenyl diphosphate → all-trans-Heptaprenyl diphosphate + Diphosphate in the cytosol. trans-hexaprenyltranstransferase (EC 2.5.1.30), encoded by CSSP291_RS16515 or WP_071602564.1.
- all-trans-Heptaprenyl diphosphate + Isopentenyl diphosphate → all-trans-Octaprenyl diphosphate + Diphosphate in the cytosol. all-trans-Heptaprenyltransferase (EC 2.5.1.90), encoded by WP_071602564.1 or CSSP291_RS16515.
- 1-hydroxy-2-methyl-2-(E)-butenyl 4-diphosphate + H+ + NADPH → H2O + Isopentenyl diphosphate + NADP+ in the cytosol. isopentenyl-diphosphateNAD(P)+ oxidoreductase (EC 1.17.1.2), encoded by WP_004386254.1 or CSSP291_RS15205.
- 2 2-trans,6-trans,10-trans-geranylgeranyl diphosphate(3-) ⇌ Prephytoene diphosphate + Diphosphate in the cytosol. geranylgeranyltransferase (EC 2.5.1.32), encoded by CSSP291_RS01550 or WP_015386345.1.
- Prephytoene diphosphate ⇌ Phytoene + Diphosphate in the cytosol. geranylgeranyltransferase (EC 2.5.1.32), encoded by CSSP291_RS01550 or WP_015386345.1.
- Prephytoene diphosphate ⇌ 15-cis-Phytoene + Diphosphate in the cytosol. geranylgeranyltransferase (EC 2.5.1.32), encoded by CSSP291_RS01550 or WP_015386345.1.
- H2O + O2 + Prenyl-L-cysteine → L-cysteine + Hydrogen peroxide + Prenal in the cytosol. S-prenyl-L-cysteine:oxygen oxidoreductase, encoded by WP_004387565.1.
- 4-hydroxybenzoate + all-trans-Nonaprenyl diphosphate; solanesyl diphosphate ⇌ Nonaprenyl-4-hydroxybenzoate + Diphosphate in the cytosol. solanesyl-diphosphate:4-hydroxybenzoate nonaprenyltransferase, encoded by CSSP291_RS00400.

Genes: CSSP291_RS07265, CSSP291_RS00400, CSSP291_RS15205, WP_004386254.1, CSSP291_RS14550, WP_004386135.1, 956149.6.2716.peg, CSSP291_RS01550, WP_015386345.1, CSSP291_RS16515, WP_071602564.1, CSSP291_RS00825, CSSP291_RS03675, ispF, CSSP291_RS02745, CSSP291_RS02740, WP_004387923.1, WP_004385734.1, CSSP291_RS17715, WP_004387565.1

Subsystem: Terpenoid backbone biosynthesis